Glycolysis / Gluconeogenesis in an organism or community that the file does not name
Subsystem of FNEB7-bin-2_model_KBase_model (celawson87/reverseEcology), a genome-scale metabolic model of an organism or community that the file does not name. It holds 17 reactions and 22 genes.
The model file names no subsystems; reactions are grouped by the subsystem or pathway that their identifiers have in BiGG, VMH, KEGG or MetaCyc, so a group may be only a fragment of its pathway.

1. ITP oxaloacetate carboxy lyase adding ITP phosphoenolpyruvate forming (rxn00519_c0), EC 4.1.1.32
   Oxaloacetate + ITP <-> CO2 + Phosphoenolpyruvate + IDP  (cytosol_0)
   Genes: FNEB7-bin-2.genome.CDS.1853

2. ATP pyruvate 2 O phosphotransferase (rxn00148_c0), EC 2.7.1.40
   ATP + Pyruvate <-> ADP + Phosphoenolpyruvate + H+  (cytosol_0)
   Genes: FNEB7-bin-2.genome.CDS.2413 or FNEB7-bin-2.genome.CDS.2495

3. 2 phospho D glycerate hydro lyase phosphoenolpyruvate forming (rxn00459_c0), EC 4.2.1.11
   2-Phospho-D-glycerate <-> H2O + Phosphoenolpyruvate  (cytosol_0)
   Genes: FNEB7-bin-2.genome.CDS.1706

4. GTP oxaloacetate carboxy lyase adding GTPphosphoenolpyruvate forming (rxn00305_c0), EC 4.1.1.32
   Oxaloacetate + GTP -> CO2 + GDP + Phosphoenolpyruvate  (cytosol_0)
   Genes: FNEB7-bin-2.genome.CDS.1853

5. (S)-Lactate:NAD+ oxidoreductase (rxn00499_c0), EC 1.1.1.27
   NAD + L-Lactate <-> NADH + Pyruvate + H+  (cytosol_0)
   Genes: ((FNEB7-bin-2.genome.CDS.2271 or FNEB7-bin-2.genome.CDS.2270)) or ((FNEB7-bin-2.genome.CDS.2270 or FNEB7-bin-2.genome.CDS.2271))

6. pyruvate thiamin diphosphate acetaldehydetransferase decarboxylating (rxn00011_c0), EC 1.2.4.1, 2.2.1.6, 4.1.1.1
   Pyruvate + TPP + H+ -> CO2 + 2-Hydroxyethyl-ThPP  (cytosol_0)
   Genes: ((FNEB7-bin-2.genome.CDS.1371) and (FNEB7-bin-2.genome.CDS.1370)) or ((FNEB7-bin-2.genome.CDS.2581 or FNEB7-bin-2.genome.CDS.1901))

7. 2-(alpha-Hydroxyethyl)thiamine diphosphate:lipoamide (rxn02342_c0), EC 1.2.4.1
   Lipoamide + 2-Hydroxyethyl-ThPP <-> TPP + S-Acetyldihydrolipoamide  (cytosol_0)
   Genes: FNEB7-bin-2.genome.CDS.2581 or FNEB7-bin-2.genome.CDS.1901

8. 2-Phospho-D-glycerate 2,3-phosphomutase (rxn01106_c0), EC 5.4.2.1, 5.4.2.11, 5.4.2.12
   2-Phospho-D-glycerate <-> 3-Phosphoglycerate  (cytosol_0)
   Genes: FNEB7-bin-2.genome.CDS.1463

9. ATP:3-phospho-D-glycerate 1-phosphotransferase (rxn01100_c0), EC 2.7.2.3
   ATP + 3-Phosphoglycerate <-> ADP + 1,3-Bisphospho-D-glycerate  (cytosol_0)
   Genes: FNEB7-bin-2.genome.CDS.2534

10. D-Glyceraldehyde-3-phosphate:NAD+ oxidoreductase(phosphorylating) (rxn00781_c0), EC 1.2.1.12, 1.2.1.59
   NAD + Phosphate + Glyceraldehyde3-phosphate <-> NADH + H+ + 1,3-Bisphospho-D-glycerate  (cytosol_0)
   Genes: FNEB7-bin-2.genome.CDS.2533

11. 3 phospho D glycerate 1 2 phosphomutase (rxn01216_c0), EC 5.4.2.1, 5.4.2.4
   H+ + 1,3-Bisphospho-D-glycerate <-> DPG  (cytosol_0)
   Genes: FNEB7-bin-2.genome.CDS.1585

12. D-Glyceraldehyde-3-phosphate:NADP+ oxidoreductase(phosphorylating) (rxn00782_c0), EC 1.2.1.13, 1.2.1.59
   NADPH + H+ + 1,3-Bisphospho-D-glycerate -> NADP + Phosphate + Glyceraldehyde3-phosphate  (cytosol_0)
   Genes: FNEB7-bin-2.genome.CDS.2376

13. D glyceraldehyde 3 phosphate aldose ketose isomerase (rxn00747_c0), EC 5.3.1.1
   Glyceraldehyde3-phosphate <-> Glycerone-phosphate  (cytosol_0)
   Genes: FNEB7-bin-2.genome.CDS.2535

14. Ethanol:NAD+ oxidoreductase (rxn00543_c0), EC 1.1.1.1, 1.1.1.71
   NAD + Ethanol <-> NADH + H+ + Acetaldehyde  (cytosol_0)
   Genes: ((FNEB7-bin-2.genome.CDS.1867 or FNEB7-bin-2.genome.CDS.107)) or ((FNEB7-bin-2.genome.CDS.1867 or FNEB7-bin-2.genome.CDS.107))

15. Acetaldehyde:NAD+ oxidoreductase (rxn00506_c0), EC 1.2.1.3, 1.2.1.5
   H2O + NAD + Acetaldehyde -> NADH + Acetate + 2 H+  (cytosol_0)
   Genes: FNEB7-bin-2.genome.CDS.2005 or FNEB7-bin-2.genome.CDS.2465

16. alpha-D-Glucose 6-phosphate ketol-isomerase (rxn01977_c0), EC 5.1.3.15, 5.3.1.9
   D-glucose-6-phosphate <-> beta-D-Glucose 6-phosphate  (cytosol_0)
   Genes: FNEB7-bin-2.genome.CDS.2072 or FNEB7-bin-2.genome.CDS.2538

17. beta-D-Glucose 6-phosphate ketol-isomerase (rxn02380_c0), EC 5.3.1.9
   beta-D-Glucose 6-phosphate <-> D-fructose-6-phosphate  (cytosol_0)
   Genes: FNEB7-bin-2.genome.CDS.2538 or FNEB7-bin-2.genome.CDS.2072

Genes: FNEB7-bin-2.genome.CDS.2581, FNEB7-bin-2.genome.CDS.1901, FNEB7-bin-2.genome.CDS.1853, FNEB7-bin-2.genome.CDS.2413, FNEB7-bin-2.genome.CDS.2495, FNEB7-bin-2.genome.CDS.2533, FNEB7-bin-2.genome.CDS.2005, FNEB7-bin-2.genome.CDS.2465, FNEB7-bin-2.genome.CDS.2538, FNEB7-bin-2.genome.CDS.2072, FNEB7-bin-2.genome.CDS.2271, FNEB7-bin-2.genome.CDS.2270, FNEB7-bin-2.genome.CDS.2535, FNEB7-bin-2.genome.CDS.2534, FNEB7-bin-2.genome.CDS.1463, FNEB7-bin-2.genome.CDS.1867, FNEB7-bin-2.genome.CDS.107, FNEB7-bin-2.genome.CDS.1371, FNEB7-bin-2.genome.CDS.1370, FNEB7-bin-2.genome.CDS.1706, FNEB7-bin-2.genome.CDS.1585, FNEB7-bin-2.genome.CDS.2376